Biosynthesis of secondary metabolites - Bacillus velezensis TrigoCor1448 (part 3 of 3)
KEGG pathway bamt01110
Organism: Bacillus velezensis TrigoCor1448 (Prokaryotes > Bacteria > Bacilli > Bacillus)
Projected from a reference pathway through KEGG orthologs, so not all of it need apply to this organism.

Further reactions
  L-Ornithine <=> L-Glutamate 5-semialdehyde. L-Ornithine + 2-Oxoglutarate <=> L-Glutamate 5-semialdehyde + L-Glutamate (R00667, EC 2.6.1.13). Catalysed by ornithine--oxo-acid transaminase: rocD (AJ82_20990).
  L-Glutamate 5-semialdehyde <=> L-Glutamyl 5-phosphate. L-Glutamate 5-semialdehyde + Orthophosphate + NADP+ <=> L-Glutamyl 5-phosphate + NADPH + H+ (R03313, EC 1.2.1.41). Catalysed by glutamate-5-semialdehyde dehydrogenase: AJ82_07410.
  N-Acetyl-L-glutamate 5-semialdehyde <=> N-Acetyl-L-glutamate 5-phosphate. N-Acetyl-L-glutamate 5-semialdehyde + Orthophosphate + NADP+ <=> N-Acetyl-L-glutamate 5-phosphate + NADPH + H+ (R03443, EC 1.2.1.38). Catalysed by N-acetyl-gamma-glutamyl-phosphate reductase: AJ82_06295.
  S-Adenosylmethioninamine + Putrescine <=> Spermidine. S-Adenosylmethioninamine + Putrescine <=> 5'-Methylthioadenosine + Spermidine (R01920, EC 2.5.1.16). Catalysed by spermidine synthase: AJ82_19540.
  sn-Glycerol 3-phosphate <=> Glycerone phosphate. sn-Glycerol 3-phosphate + NAD+ <=> Glycerone phosphate + NADH + H+ (R00842, EC 1.1.1.94). Catalysed by glycerol-3-phosphate dehydrogenase (NAD(P)+): AJ82_11905.
  sn-Glycerol 3-phosphate <=> Glycerone phosphate. sn-Glycerol 3-phosphate + NADP+ <=> Glycerone phosphate + NADPH + H+ (R00844, EC 1.1.1.94). Catalysed by glycerol-3-phosphate dehydrogenase (NAD(P)+): AJ82_11905.
  sn-Glycerol 3-phosphate <=> Glycerone phosphate. sn-Glycerol 3-phosphate + FAD <=> Glycerone phosphate + FADH2 (R00848, EC 1.1.5.3). Catalysed by glycerol-3-phosphate dehydrogenase: AJ82_05350.
  sn-Glycerol 3-phosphate <=> 1-Acyl-sn-glycerol 3-phosphate. Acyl phosphate + sn-Glycerol 3-phosphate <=> 1-Acyl-sn-glycerol 3-phosphate + Orthophosphate (R12241, EC 2.3.1.275). Catalysed by acyl phosphate:glycerol-3-phosphate acyltransferase: AJ82_10180.
  D-Ribulose 5-phosphate <=> D-Xylulose 5-phosphate (R01529, EC 5.1.3.1). Catalysed by ribulose-phosphate 3-epimerase: AJ82_08945.
  2-Polyprenyl-6-methoxy-1,4-benzoquinone <=> 2-Polyprenyl-3-methyl-6-methoxy-1,4-benzoquinone. 2-Polyprenyl-6-methoxy-1,4-benzoquinone + S-Adenosyl-L-methionine <=> 2-Polyprenyl-3-methyl-6-methoxy-1,4-benzoquinone + S-Adenosyl-L-homocysteine (R08774). Catalysed by demethylmenaquinone methyltransferase / 2-methoxy-6-polyprenyl-1,4-benzoquinol methylase: AJ82_11860.
  D-Fructose 6-phosphate <=> D-Fructose 1,6-bisphosphate. ATP + D-Fructose 6-phosphate <=> ADP + D-Fructose 1,6-bisphosphate (R00756, EC 2.7.1.11). Catalysed by 6-phosphofructokinase 1: AJ82_14875.
  D-Fructose 1,6-bisphosphate <=> Glycerone phosphate + D-Glyceraldehyde 3-phosphate (R01068, EC 4.1.2.13). Catalysed by fructose-bisphosphate aldolase, class II: AJ82_19355.
  D-Glyceraldehyde 3-phosphate <=> Glycerone phosphate (R01015, EC 5.3.1.1). Catalysed by triosephosphate isomerase (TIM): tpiA (AJ82_17670).
  D-Glyceraldehyde 3-phosphate <=> 3-Phospho-D-glyceroyl phosphate. D-Glyceraldehyde 3-phosphate + Orthophosphate + NAD+ <=> 3-Phospho-D-glyceroyl phosphate + NADH + H+ (R01061, EC 1.2.1.12, 1.2.1.59). Catalysed by glyceraldehyde 3-phosphate dehydrogenase (phosphorylating): AJ82_17685; glyceraldehyde-3-phosphate dehydrogenase (NAD(P)+) (phosphorylating): AJ82_14735.
  D-Glyceraldehyde 3-phosphate <=> 3-Phospho-D-glyceroyl phosphate. D-Glyceraldehyde 3-phosphate + Orthophosphate + NADP+ <=> 3-Phospho-D-glyceroyl phosphate + NADPH + H+ (R01063, EC 1.2.1.59). Catalysed by glyceraldehyde-3-phosphate dehydrogenase (NAD(P)+) (phosphorylating): AJ82_14735.
  D-Glyceraldehyde 3-phosphate + D-Fructose 6-phosphate <=> D-Erythrose 4-phosphate + D-Xylulose 5-phosphate. D-Fructose 6-phosphate + D-Glyceraldehyde 3-phosphate <=> D-Erythrose 4-phosphate + D-Xylulose 5-phosphate (R01067, EC 2.2.1.1). Catalysed by transketolase: AJ82_10085.
  D-Glyceraldehyde 3-phosphate + Sedoheptulose 7-phosphate <=> D-Xylulose 5-phosphate + D-Ribose 5-phosphate. Sedoheptulose 7-phosphate + D-Glyceraldehyde 3-phosphate <=> D-Ribose 5-phosphate + D-Xylulose 5-phosphate (R01641, EC 2.2.1.1). Catalysed by transketolase: AJ82_10085.
  D-Ribose 5-phosphate <=> 5-Phospho-alpha-D-ribose 1-diphosphate. ATP + D-Ribose 5-phosphate <=> AMP + 5-Phospho-alpha-D-ribose 1-diphosphate (R01049, EC 2.7.6.1). Catalysed by ribose-phosphate pyrophosphokinase: AJ82_00330.
  D-Ribose 5-phosphate <=> D-Ribulose 5-phosphate (R01056, EC 5.3.1.6). Catalysed by ribose 5-phosphate isomerase B: AJ82_19245.
  D-Glyceraldehyde 3-phosphate + Sedoheptulose 7-phosphate <=> D-Erythrose 4-phosphate + D-Fructose 6-phosphate. Sedoheptulose 7-phosphate + D-Glyceraldehyde 3-phosphate <=> D-Erythrose 4-phosphate + D-Fructose 6-phosphate (R08575, EC 2.2.1.2). Catalysed by transaldolase: AJ82_19350.
  D-Fructose 6-phosphate <=> D-Fructose 1,6-bisphosphate. D-Fructose 1,6-bisphosphate + H2O <=> D-Fructose 6-phosphate + Orthophosphate (R00762, EC 3.1.3.11). Catalysed by fructose-1,6-bisphosphatase II: glpX (AJ82_19340); fructose-1,6-bisphosphatase III: AJ82_20875.
  L-2-Aminoadipate <=> 2-Oxoadipate. L-2-Aminoadipate + 2-Oxoglutarate <=> 2-Oxoadipate + L-Glutamate (R01939, EC 2.6.1.39). Catalysed by 2-aminoadipate transaminase: AJ82_17795.
  2-Oxoadipate <=> Glutaryl-CoA. 2-Oxoadipate + CoA + NAD+ <=> Glutaryl-CoA + CO2 + NADH + H+ (R01933, EC 1.2.1.-). Catalysed by dihydrolipoyl dehydrogenase: acoL, AJ82_08290, AJ82_12655; 2-oxoglutarate dehydrogenase E2 component (dihydrolipoamide succinyltransferase): AJ82_10855.
  Deacetylcephalosporin C <=> Cephalosporin C. Cephalosporin C + H2O <=> Deacetylcephalosporin C + Acetate (R03062, EC 3.1.1.41). Catalysed by cephalosporin-C deacetylase: AJ82_01875.
  Indole <=> L-Tryptophan. L-Serine + Indole <=> L-Tryptophan + H2O (R00674, EC 4.2.1.20). Catalysed by tryptophan synthase alpha chain: AJ82_11800; tryptophan synthase beta chain: AJ82_11805.
  S-Adenosyl-L-methionine <=> S-Adenosylmethioninamine. S-Adenosyl-L-methionine + H+ <=> S-Adenosylmethioninamine + CO2 (R00178, EC 4.1.1.50). Catalysed by S-adenosylmethionine decarboxylase: AJ82_14730.
  2,3,4,5-Tetrahydrodipicolinate <=> N-Acetyl-L-2-amino-6-oxopimelate. 2,3,4,5-Tetrahydrodipicolinate + Acetyl-CoA + H2O <=> N-Acetyl-L-2-amino-6-oxopimelate + CoA (R04364, EC 2.3.1.89). Catalysed by tetrahydrodipicolinate N-acetyltransferase: AJ82_08015.
  L-Arginine <=> Urea + L-Ornithine. L-Arginine + H2O <=> L-Ornithine + Urea (R00551, EC 3.5.3.1). Catalysed by arginase: AJ82_20980.
  L-Arginine <=> Agmatine. L-Arginine <=> Agmatine + CO2 (R00566, EC 4.1.1.19). Catalysed by arginine decarboxylase: AJ82_08310.
  Agmatine <=> Putrescine. Agmatine + H2O <=> Putrescine + Urea (R01157, EC 3.5.3.11). Catalysed by agmatinase: AJ82_19535.
  Propanoyl-CoA <=> (S)-Methylmalonyl-CoA. ATP + Propanoyl-CoA + HCO3- <=> ADP + Orthophosphate + (S)-Methylmalonyl-CoA (R01859, EC 6.4.1.3). Catalysed by propionyl-CoA carboxylase beta subunit: AJ82_12590.
  Prephenate <=> 3-(4-Hydroxyphenyl)pyruvate. Prephenate + NAD+ <=> 3-(4-Hydroxyphenyl)pyruvate + CO2 + NADH + H+ (R01728, EC 1.3.1.12). Catalysed by prephenate dehydrogenase: AJ82_11790.
  Isocitrate <=> Oxalosuccinate. Isocitrate + NADP+ <=> Oxalosuccinate + NADPH + H+ (R01899, EC 1.1.1.42). Catalysed by isocitrate dehydrogenase: AJ82_14800.
  Oxalosuccinate <=> 2-Oxoglutarate. Oxalosuccinate <=> 2-Oxoglutarate + CO2 (R00268, EC 1.1.1.42). Catalysed by isocitrate dehydrogenase: AJ82_14800.
  (S)-Malate <=> Fumarate. (S)-Malate <=> Fumarate + H2O (R01082, EC 4.2.1.2). Catalysed by fumarate hydratase, class II: AJ82_17070.
  D-Glucose 1-phosphate <=> alpha-D-Glucose 6-phosphate (R00959, EC 5.4.2.2). Catalysed by phosphoglucomutase: AJ82_05355.
  alpha-D-Glucose 6-phosphate <=> beta-D-Glucose 6-phosphate (R02739, EC 5.3.1.9). Catalysed by glucose-6-phosphate isomerase: AJ82_16085.
  beta-D-Glucose 6-phosphate <=> D-Glucono-1,5-lactone 6-phosphate. beta-D-Glucose 6-phosphate + NADP+ <=> D-Glucono-1,5-lactone 6-phosphate + NADPH + H+ (R02736, EC 1.1.1.363, 1.1.1.49). Catalysed by glucose-6-phosphate 1-dehydrogenase: AJ82_12560.
  D-Glucono-1,5-lactone 6-phosphate <=> 6-Phospho-D-gluconate. D-Glucono-1,5-lactone 6-phosphate + H2O <=> 6-Phospho-D-gluconate (R02035, EC 3.1.1.31). Catalysed by 6-phosphogluconolactonase: AJ82_07365.
  6-Phospho-D-gluconate <=> D-Ribulose 5-phosphate. 6-Phospho-D-gluconate + NADP+ <=> D-Ribulose 5-phosphate + CO2 + NADPH + H+ (R01528, EC 1.1.1.44). Catalysed by 6-phosphogluconate dehydrogenase: AJ82_12565.
  6-Phospho-D-gluconate <=> D-Ribulose 5-phosphate. 6-Phospho-D-gluconate + NAD+ <=> D-Ribulose 5-phosphate + CO2 + NADH + H+ (R10221, EC 1.1.1.343). Catalysed by 6-phosphogluconate dehydrogenase: AJ82_12565.
  beta-D-Glucose 6-phosphate <=> D-Glucono-1,5-lactone 6-phosphate. beta-D-Glucose 6-phosphate + NAD+ <=> D-Glucono-1,5-lactone 6-phosphate + NADH + H+ (R10907, EC 1.1.1.363). Catalysed by glucose-6-phosphate 1-dehydrogenase: AJ82_12560.
  alpha-D-Glucose 6-phosphate <=> beta-D-Fructose 6-phosphate (R02740, EC 5.3.1.9). Catalysed by glucose-6-phosphate isomerase: AJ82_16085.
  alpha-D-Glucose 6-phosphate <=> D-Fructose 6-phosphate (R13199, EC 5.3.1.9). Catalysed by glucose-6-phosphate isomerase: AJ82_16085.
  D-Glucose 1-phosphate <=> D-Glucose 6-phosphate (R08639, EC 5.4.2.2). Catalysed by phosphoglucomutase: AJ82_05355.
  D-Glucose 6-phosphate <=> D-Glucose. ATP + D-Glucose <=> ADP + D-Glucose 6-phosphate (R00299, EC 2.7.1.2). Catalysed by glucokinase: AJ82_13120.
  D-Gluconic acid <=> 6-Phospho-D-gluconate. ATP + D-Gluconic acid <=> ADP + 6-Phospho-D-gluconate (R01737, EC 2.7.1.12). Catalysed by gluconokinase: AJ82_17770.
  D-Glucose 6-phosphate <=> D-Fructose 6-phosphate (R00771, EC 5.3.1.9). Catalysed by glucose-6-phosphate isomerase: AJ82_16085.
  1D-myo-Inositol 3-phosphate <=> myo-Inositol. 1D-myo-Inositol 3-phosphate + H2O <=> myo-Inositol + Orthophosphate (R01187, EC 3.1.3.25). Catalysed by myo-inositol-1(or 4)-monophosphatase: AJ82_01155, AJ82_08335.
  myo-Inositol <=> 2,4,6/3,5-Pentahydroxycyclohexanone. myo-Inositol + NAD+ <=> 2,4,6/3,5-Pentahydroxycyclohexanone + NADH + H+ (R01183, EC 1.1.1.18). Catalysed by myo-inositol 2-dehydrogenase / D-chiro-inositol 1-dehydrogenase: AJ82_20715.
  Starch <=> Maltose + Dextrin. Starch <=> Dextrin + Maltose (R02112, EC 3.2.1.1). Catalysed by alpha-amylase: AJ82_01800.
  Maltodextrin <=> Maltose. Maltodextrin + H2O <=> Maltose (R11262, EC 3.2.1.1). Catalysed by alpha-amylase: AJ82_01800.
  L-Homoserine <=> O-Succinyl-L-homoserine. Succinyl-CoA + L-Homoserine <=> CoA + O-Succinyl-L-homoserine (R01777, EC 2.3.1.46). Catalysed by homoserine O-succinyltransferase/O-acetyltransferase: AJ82_11375.
  O-Succinyl-L-homoserine <=> Succinate + L-Cystathionine. O-Succinyl-L-homoserine + L-Cysteine <=> L-Cystathionine + Succinate (R03260, EC 2.5.1.48). Catalysed by cystathionine gamma-synthase: AJ82_06705.
  Succinate <=> Succinyl-CoA. ATP + Succinate + CoA <=> ADP + Orthophosphate + Succinyl-CoA (R00405, EC 6.2.1.5). Catalysed by succinyl-CoA synthetase alpha subunit: AJ82_09100; succinyl-CoA synthetase beta subunit: sucC (AJ82_09095).
  Succinate <=> Fumarate. Quinone + Succinate <=> Hydroquinone + Fumarate (R02164, EC 1.3.5.1). Catalysed by succinate dehydrogenase flavoprotein subunit: sdhA (AJ82_14405); succinate dehydrogenase iron-sulfur subunit: sdhB (AJ82_14400); succinate dehydrogenase cytochrome b subunit: AJ82_14410.
  L-Threonine <=> 2-Oxobutanoate. L-Threonine <=> 2-Oxobutanoate + Ammonia (R00996, EC 4.3.1.19). Catalysed by threonine dehydratase: AJ82_11300.
  Penicillin <=> 6-Aminopenicillanate. Penicillin + H2O <=> Carboxylate + 6-Aminopenicillanate (R02170, EC 3.5.1.11). Catalysed by penicillin V amidase: AJ82_20290.
  Penicillin <=> Penicilloic acid. Penicillin + H2O <=> Penicilloic acid (R06363, EC 3.5.2.6). Catalysed by beta-lactamase class A: AJ82_06780.
  Fe-coproporphyrin III <=> Coproporphyrin III. Fe-coproporphyrin III + 2 H+ <=> Coproporphyrin III + Fe2+ (R11329, EC 4.99.1.9). Catalysed by protoporphyrin/coproporphyrin ferrochelatase: AJ82_05825.
  Aminofructose 6-phosphate <=> Iminoerythrose 4-phosphate. Aminofructose 6-phosphate + D-Ribose 5-phosphate <=> Iminoerythrose 4-phosphate + Sedoheptulose 7-phosphate (R06590, EC 2.2.1.1). Catalysed by transketolase: AJ82_10085.
  AMP <=> ADP. ATP + AMP <=> 2 ADP (R00127, EC 2.7.4.3). Catalysed by adenylate kinase: AJ82_00805.
  IMP <=> 1-(5'-Phosphoribosyl)-5-formamido-4-imidazolecarboxamide. IMP + H2O <=> 1-(5'-Phosphoribosyl)-5-formamido-4-imidazolecarboxamide (R01127, EC 3.5.4.10). Catalysed by phosphoribosylaminoimidazolecarboxamide formyltransferase / IMP cyclohydrolase: purH (AJ82_03870).
  IMP <=> Xanthosine 5'-phosphate. IMP + NAD+ + H2O <=> Xanthosine 5'-phosphate + NADH + H+ (R01130, EC 1.1.1.205). Catalysed by IMP dehydrogenase: AJ82_00070.
  Xanthosine 5'-phosphate <=> Xanthine. Xanthosine 5'-phosphate + Diphosphate <=> Xanthine + 5-Phospho-alpha-D-ribose 1-diphosphate (R02142, EC 2.4.2.22, 2.4.2.8). Catalysed by hypoxanthine phosphoribosyltransferase: AJ82_00430; xanthine phosphoribosyltransferase: AJ82_11520.
  Xanthosine 5'-phosphate <=> Xanthosine. Xanthosine 5'-phosphate + H2O <=> Xanthosine + Orthophosphate (R02719, EC 3.1.3.5). Catalysed by 5'-nucleotidase: AJ82_05290; 2',3'-cyclic-nucleotide 2'-phosphodiesterase / 3'-nucleotidase / 5'-nucleotidase: cpdB (AJ82_04475).
  Xanthosine <=> Xanthine. Xanthosine + Orthophosphate <=> Xanthine + alpha-D-Ribose 1-phosphate (R02297, EC 2.4.2.1). Catalysed by purine-nucleoside phosphorylase: AJ82_12265; purine-nucleoside phosphorylase: AJ82_11030.
  L-Asparagine <=> L-Aspartate. L-Asparagine + H2O <=> L-Aspartate + Ammonia (R00485, EC 3.5.1.1). Catalysed by L-asparaginase: AJ82_01650, AJ82_12320.
  Sulfate <=> Adenylyl sulfate. ATP + Sulfate <=> Diphosphate + Adenylyl sulfate (R00529, EC 2.7.7.4). Catalysed by sulfate adenylyltransferase: sat (AJ82_08830).
  L-Asparagine <=> L-Aspartate. ATP + L-Aspartate + L-Glutamine + H2O <=> AMP + Diphosphate + L-Asparagine + L-Glutamate (R00578, EC 6.3.5.4). Catalysed by asparagine synthase (glutamine-hydrolysing): AJ82_06150, AJ82_15620.
  N-Acetylornithine <=> L-Ornithine. N-Acetylornithine + H2O <=> Acetate + L-Ornithine (R00669, EC 3.5.1.16). Catalysed by acetylornithine deacetylase: AJ82_11090.
  (S)-Lactate <=> Pyruvate. (S)-Lactate + NAD+ <=> Pyruvate + NADH + H+ (R00703, EC 1.1.1.27). Catalysed by L-lactate dehydrogenase: AJ82_01810.
  Ethanol <=> Acetaldehyde. Ethanol + NADP+ <=> Acetaldehyde + NADPH + H+ (R00746, EC 1.1.1.2). Catalysed by alcohol dehydrogenase (NADP+): AJ82_03180.
  Ethanol <=> Acetaldehyde. Ethanol + NAD+ <=> Acetaldehyde + NADH + H+ (R00754, EC 1.1.1.1). Catalysed by S-(hydroxymethyl)glutathione dehydrogenase / alcohol dehydrogenase: AJ82_01945, AJ82_03280; alcohol dehydrogenase, propanol-preferring: adhP (AJ82_09910).
  5-Phosphoribosylamine <=> 5-Phospho-alpha-D-ribose 1-diphosphate. 5-Phosphoribosylamine + Diphosphate + L-Glutamate <=> L-Glutamine + 5-Phospho-alpha-D-ribose 1-diphosphate + H2O (R01072, EC 2.4.2.14). Catalysed by amidophosphoribosyltransferase: AJ82_03855.
  L-Leucine <=> 4-Methyl-2-oxopentanoate. L-Leucine + H2O + NAD+ <=> 4-Methyl-2-oxopentanoate + Ammonia + NADH + H+ (R01088, EC 1.4.1.9). Catalysed by leucine dehydrogenase: AJ82_12665.
  L-Leucine <=> 4-Methyl-2-oxopentanoate. L-Leucine + 2-Oxoglutarate <=> 4-Methyl-2-oxopentanoate + L-Glutamate (R01090, EC 2.6.1.42). Catalysed by branched-chain amino acid aminotransferase: AJ82_01515, AJ82_20175.
  alpha-D-Glucose <=> beta-D-Glucose (R01602, EC 5.1.3.3). Catalysed by aldose 1-epimerase: AJ82_10490.
  beta-D-Glucose <=> beta-D-Glucose 6-phosphate. ATP + beta-D-Glucose <=> ADP + beta-D-Glucose 6-phosphate (R01600, EC 2.7.1.2). Catalysed by glucokinase: AJ82_13120.
  Apo-[acyl-carrier protein] <=> Acyl-carrier protein. CoA + Apo-[acyl-carrier protein] <=> Adenosine 3',5'-bisphosphate + Acyl-carrier protein (R01625, EC 2.7.8.7). Catalysed by holo-[acyl-carrier protein] synthase: AJ82_02730.
  alpha-D-Glucose <=> alpha-D-Glucose 6-phosphate. ATP + alpha-D-Glucose <=> ADP + alpha-D-Glucose 6-phosphate (R01786, EC 2.7.1.2). Catalysed by glucokinase: AJ82_13120.
  N-Acetylornithine <=> N-Acetyl-L-glutamate 5-semialdehyde. N-Acetylornithine + 2-Oxoglutarate <=> N-Acetyl-L-glutamate 5-semialdehyde + L-Glutamate (R02283, EC 2.6.1.11). Catalysed by acetylornithine/N-succinyldiaminopimelate aminotransferase: argD (AJ82_06310).
  N6-Acetyl-LL-2,6-diaminoheptanedioate <=> LL-2,6-Diaminoheptanedioate. N6-Acetyl-LL-2,6-diaminoheptanedioate + H2O <=> Acetate + LL-2,6-Diaminoheptanedioate (R02733, EC 3.5.1.47). Catalysed by N-acetyldiaminopimelate deacetylase: AJ82_08020.
  (R,R)-Butane-2,3-diol <=> (R)-Acetoin. (R,R)-Butane-2,3-diol + NAD+ <=> (R)-Acetoin + NADH + H+ (R02946, EC 1.1.1.4). Catalysed by (R,R)-butanediol dehydrogenase / meso-butanediol dehydrogenase / diacetyl reductase: AJ82_01160, AJ82_03695.
  (S)-3-Hydroxybutanoyl-CoA <=> Crotonoyl-CoA. (S)-3-Hydroxybutanoyl-CoA <=> Crotonoyl-CoA + H2O (R03026, EC 4.2.1.150). Catalysed by short-chain-enoyl-CoA hydratase: AJ82_10415.
  Links (S)-2-Methylbutanoyl-CoA and CoA. (S)-2-Methylbutanoyl-CoA + Enzyme N6-(dihydrolipoyl)lysine <=> CoA + [Dihydrolipoyllysine-residue (2-methylpropanoyl)transferase] S-(2-methylbutanoyl)dihydrolipoyllysine (R03174, EC 2.3.1.168). Catalysed by 2-oxoisovalerate dehydrogenase E2 component (dihydrolipoyl transacylase): AJ82_12640.
  5-Phosphoribosylamine <=> 5'-Phosphoribosylglycinamide. ATP + 5-Phosphoribosylamine + Glycine <=> ADP + Orthophosphate + 5'-Phosphoribosylglycinamide (R04144, EC 6.3.4.13). Catalysed by phosphoribosylamine---glycine ligase: AJ82_03875.
  5'-Phosphoribosylglycinamide <=> 5'-Phosphoribosyl-N-formylglycinamide. 10-Formyltetrahydrofolate + 5'-Phosphoribosylglycinamide <=> Tetrahydrofolate + 5'-Phosphoribosyl-N-formylglycinamide (R04325, EC 2.1.2.2). Catalysed by phosphoribosylglycinamide formyltransferase 1: AJ82_03865.
  5'-Phosphoribosyl-N-formylglycinamide <=> 2-(Formamido)-N1-(5'-phosphoribosyl)acetamidine. ATP + 5'-Phosphoribosyl-N-formylglycinamide + L-Glutamine + H2O <=> ADP + Orthophosphate + 2-(Formamido)-N1-(5'-phosphoribosyl)acetamidine + L-Glutamate (R04463, EC 6.3.5.3). Catalysed by phosphoribosylformylglycinamidine synthase subunit PurS: AJ82_03840; phosphoribosylformylglycinamidine synthase subunit PurQ / glutaminase: AJ82_03845; phosphoribosylformylglycinamidine synthase subunit PurL: AJ82_03850.
  2-(Formamido)-N1-(5'-phosphoribosyl)acetamidine <=> Aminoimidazole ribotide. ATP + 2-(Formamido)-N1-(5'-phosphoribosyl)acetamidine <=> ADP + Orthophosphate + Aminoimidazole ribotide (R04208, EC 6.3.3.1). Catalysed by phosphoribosylformylglycinamidine cyclo-ligase: AJ82_03860.
  Aminoimidazole ribotide <=> 5-Carboxyamino-1-(5-phospho-D-ribosyl)imidazole. ATP + Aminoimidazole ribotide + HCO3- <=> ADP + Orthophosphate + 5-Carboxyamino-1-(5-phospho-D-ribosyl)imidazole (R07404, EC 6.3.4.18). Catalysed by 5-(carboxyamino)imidazole ribonucleotide synthase: AJ82_03825.
  5-Carboxyamino-1-(5-phospho-D-ribosyl)imidazole <=> 1-(5-Phospho-D-ribosyl)-5-amino-4-imidazolecarboxylate (R07405, EC 5.4.99.18). Catalysed by 5-(carboxyamino)imidazole ribonucleotide mutase: AJ82_03820.
  1-(5-Phospho-D-ribosyl)-5-amino-4-imidazolecarboxylate <=> 1-(5'-Phosphoribosyl)-5-amino-4-(N-succinocarboxamide)-imidazole. ATP + 1-(5-Phospho-D-ribosyl)-5-amino-4-imidazolecarboxylate + L-Aspartate <=> ADP + Orthophosphate + 1-(5'-Phosphoribosyl)-5-amino-4-(N-succinocarboxamide)-imidazole (R04591, EC 6.3.2.6). Catalysed by phosphoribosylaminoimidazole-succinocarboxamide synthase: AJ82_03835.
  1-(5'-Phosphoribosyl)-5-amino-4-(N-succinocarboxamide)-imidazole <=> 1-(5'-Phosphoribosyl)-5-amino-4-imidazolecarboxamide. 1-(5'-Phosphoribosyl)-5-amino-4-(N-succinocarboxamide)-imidazole <=> Fumarate + 1-(5'-Phosphoribosyl)-5-amino-4-imidazolecarboxamide (R04559, EC 4.3.2.2). Catalysed by adenylosuccinate lyase: AJ82_03830.
  1-(5'-Phosphoribosyl)-5-amino-4-imidazolecarboxamide <=> 1-(5'-Phosphoribosyl)-5-formamido-4-imidazolecarboxamide. 10-Formyltetrahydrofolate + 1-(5'-Phosphoribosyl)-5-amino-4-imidazolecarboxamide <=> Tetrahydrofolate + 1-(5'-Phosphoribosyl)-5-formamido-4-imidazolecarboxamide (R04560, EC 2.1.2.3). Catalysed by phosphoribosylaminoimidazolecarboxamide formyltransferase / IMP cyclohydrolase: purH.
  5'-Phosphoribosylglycinamide <=> 5'-Phosphoribosyl-N-formylglycinamide. Formate + ATP + 5'-Phosphoribosylglycinamide <=> ADP + Orthophosphate + 5'-Phosphoribosyl-N-formylglycinamide (R06974, EC 6.3.1.21). Catalysed by phosphoribosylglycinamide formyltransferase 2: purT (AJ82_01470).
  N6-Acetyl-LL-2,6-diaminoheptanedioate <=> N-Acetyl-L-2-amino-6-oxopimelate. N6-Acetyl-LL-2,6-diaminoheptanedioate + 2-Oxoglutarate <=> N-Acetyl-L-2-amino-6-oxopimelate + L-Glutamate (R04467, EC 2.6.1.-). Catalysed by aminotransferase: AJ82_07910.
  2-Octaprenyl-6-methoxy-1,4-benzoquinone <=> 2-Octaprenyl-3-methyl-6-methoxy-1,4-benzoquinone. 2-Octaprenyl-6-methoxy-1,4-benzoquinone + S-Adenosyl-L-methionine <=> 2-Octaprenyl-3-methyl-6-methoxy-1,4-benzoquinone + S-Adenosyl-L-homocysteine (R04990). Catalysed by demethylmenaquinone methyltransferase / 2-methoxy-6-polyprenyl-1,4-benzoquinol methylase: AJ82_11860.
  meso-2,3-Butanediol <=> (S)-Acetoin. meso-2,3-Butanediol + NAD+ <=> (S)-Acetoin + NADH + H+ (R10504, EC 1.1.1.-). Catalysed by (R,R)-butanediol dehydrogenase / meso-butanediol dehydrogenase / diacetyl reductase: AJ82_01160, AJ82_03695.
  Links Sinigrin and Sinigrin-6-phosphate. Sinigrin + Protein N(pi)-phospho-L-histidine <=> Sinigrin-6-phosphate + Protein histidine (R13791, EC 2.7.1.-). Catalysed by beta-glucoside PTS system EIICBA component: AJ82_20560.
  UDP-glucose <=> D-Glucose 1-phosphate. UTP + D-Glucose 1-phosphate <=> Diphosphate + UDP-glucose (R00289, EC 2.7.7.9). Catalysed by UTP--glucose-1-phosphate uridylyltransferase: AJ82_10400, AJ82_18530.
  D-Fructose <=> D-Fructose 6-phosphate. ATP + D-Fructose <=> ADP + D-Fructose 6-phosphate (R00760, EC 2.7.1.4). Catalysed by fructokinase: AJ82_03645, AJ82_20270.
  Sucrose <=> D-Fructose. Sucrose + H2O <=> D-Fructose + D-Glucose (R00801, EC 3.2.1.20, 3.2.1.26). Catalysed by alpha-glucosidase: AJ82_16040; beta-fructofuranosidase: AJ82_17985, AJ82_19905.
  (S)-3-Methyl-2-oxopentanoic acid + Enzyme N6-(lipoyl)lysine <=> [Dihydrolipoyllysine-residue (2-methylpropanoyl)transferase] S-(2-methylbutanoyl)dihydrolipoyllysine + CO2 (R04225, EC 1.2.4.4). Catalysed by 2-oxoisovalerate dehydrogenase E1 component subunit alpha: AJ82_12650; 2-oxoisovalerate dehydrogenase E1 component subunit beta: AJ82_12645.
  Prephytoene diphosphate <=> all-trans-Phytoene + Diphosphate (R07270, EC 2.5.1.32). Catalysed by 15-cis-phytoene synthase: AJ82_06155.
  Enzyme N6-(dihydrolipoyl)lysine + NAD+ <=> Enzyme N6-(lipoyl)lysine + NADH + H+ (R07618, EC 1.8.1.4). Catalysed by dihydrolipoyl dehydrogenase: acoL, AJ82_08290, AJ82_12655.
  Sinigrin-6-phosphate + H2O <=> Allyl isothiocyanate + Sulfate + D-Glucose 6-phosphate (R13792, EC 3.2.1.86). Catalysed by 6-phospho-beta-glucosidase: AJ82_01960, AJ82_11000, AJ82_20265, AJ82_20555.

Other genes on the map
  AJ82_04375: nitric oxide synthase [K00491; EC 1.14.14.47]
  AJ82_08995: phosphate acyltransferase [K03621; EC 2.3.1.274]
  AJ82_18575: beta-N-acetylglucosaminidase [K23989; EC 3.2.1.96]

Modules complete in this genome
  Valine/isoleucine biosynthesis, pyruvate => valine / 2-oxobutanoate => isoleucine (M00019)
  Cysteine biosynthesis, serine => cysteine (M00021)
  Shikimate pathway, phosphoenolpyruvate + erythrose-4P => chorismate (M00022)
  Riboflavin biosynthesis, plants and bacteria, GTP => riboflavin/FMN/FAD (M00125)
  C10-C20 isoprenoid biosynthesis, bacteria (M00364)
  Menaquinone biosynthesis, chorismate (+ polyprenyl-PP) => menaquinol (M00116)
  Pantothenate biosynthesis, valine/L-aspartate => pantothenate (M00119)
  Threonine biosynthesis, aspartate => homoserine => threonine (M00018)
  C5 isoprenoid biosynthesis, non-mevalonate pathway (M00096)
  Leucine biosynthesis, 2-oxoisovalerate => 2-oxoisocaproate (M00432)
  Siroheme biosynthesis, glutamyl-tRNA => siroheme (M00846)
  dTDP-L-Rha biosynthesis, Glc-1P => dTDP-L-Rha (M00793)
  Bacilysin biosynthesis, prephenate => bacilysin (M00787)
